A KEGG organism pathway
Organism: Methylobacterium sp. XJLW (Prokaryotes > Bacteria > Alphaproteobacteria > Methylobacterium)
Derived from the reference map by orthology, which does not show that the pathway is active here.
Only part of this genome's gene assignments is listed here. (part 2 of 4)

Reaction sequence 17:
3. L-Glutamate 5-semialdehyde <=> L-Glutamate. L-Glutamate 5-semialdehyde + NADP+ + H2O <=> L-Glutamate + NADPH + H+ (R13148, EC 1.2.1.88). Catalysed by RHH-type transcriptional regulator, proline utilization regulon repressor / proline dehydrogenase / delta 1-pyrroline-5-carboxylate dehydrogenase: putA.

Reaction sequence 18 (genes listed for only part of it):
1. D-Fructose 6-phosphate <=> D-Glucosamine 6-phosphate. Reaction R00768.
2. D-Glucosamine 6-phosphate <=> alpha-D-Glucosamine 1-phosphate. Reaction R02060.
3. alpha-D-Glucosamine 1-phosphate <=> N-Acetyl-alpha-D-glucosamine 1-phosphate. Acetyl-CoA + alpha-D-Glucosamine 1-phosphate <=> CoA + N-Acetyl-alpha-D-glucosamine 1-phosphate (R05332, EC 2.3.1.157). Catalysed by bifunctional UDP-N-acetylglucosamine pyrophosphorylase / glucosamine-1-phosphate N-acetyltransferase: A3862_18655.
4. N-Acetyl-alpha-D-glucosamine 1-phosphate <=> UDP-N-acetyl-alpha-D-glucosamine. UTP + N-Acetyl-alpha-D-glucosamine 1-phosphate <=> Diphosphate + UDP-N-acetyl-alpha-D-glucosamine (R00416, EC 2.7.7.23). Catalysed by bifunctional UDP-N-acetylglucosamine pyrophosphorylase / glucosamine-1-phosphate N-acetyltransferase: A3862_18655.

Reaction sequence 19 (genes listed for only part of it):
1. Acetyl-CoA <=> Acetoacetyl-CoA. Reaction R00238 (A3862_02225, A3862_05550, A3862_09135, A3862_25280, A3862_27095), as in step 28 of reaction sequence 2.
2. Acetoacetyl-CoA <=> (R)-3-Hydroxybutanoyl-CoA. (R)-3-Hydroxybutanoyl-CoA + NADP+ <=> Acetoacetyl-CoA + NADPH + H+ (R01977, EC 1.1.1.36). Catalysed by acetoacetyl-CoA reductase: A3862_05545.
3. (R)-3-Hydroxybutanoyl-CoA <=> Crotonoyl-CoA. (R)-3-Hydroxybutanoyl-CoA <=> Crotonoyl-CoA + H2O (R03027, EC 4.2.1.55). Catalysed by 3-hydroxybutyryl-CoA dehydratase: A3862_05920.
4. Crotonoyl-CoA <=> (2S)-Ethylmalonyl-CoA. (2S)-Ethylmalonyl-CoA + NADP+ <=> Crotonoyl-CoA + CO2 + NADPH + H+ (R09291, EC 1.3.1.85). Catalysed by crotonyl-CoA carboxylase/reductase: A3862_25070.
5. (2S)-Ethylmalonyl-CoA <=> (2R)-Ethylmalonyl-CoA (R09979, EC 5.1.99.1). Catalysed by methylmalonyl-CoA/ethylmalonyl-CoA epimerase: A3862_20740.
6. (2R)-Ethylmalonyl-CoA <=> (2S)-Methylsuccinyl-CoA (R09292, EC 5.4.99.63). Catalysed by ethylmalonyl-CoA mutase: A3862_25065.
7. (2S)-Methylsuccinyl-CoA <=> 2-Methylfumaryl-CoA. (2S)-Methylsuccinyl-CoA + Electron-transferring flavoprotein <=> 2-Methylfumaryl-CoA + Reduced electron-transferring flavoprotein (R09293, EC 1.3.8.12). Catalysed by (2S)-methylsuccinyl-CoA dehydrogenase: A3862_09600.
8. 2-Methylfumaryl-CoA <=> L-erythro-3-Methylmalyl-CoA. L-erythro-3-Methylmalyl-CoA <=> 2-Methylfumaryl-CoA + H2O (R05076, EC 4.2.1.148). Catalysed by 2-methylfumaryl-CoA hydratase: A3862_09080.
9. L-erythro-3-Methylmalyl-CoA <=> Propanoyl-CoA + Glyoxylate. Propanoyl-CoA + Glyoxylate <=> L-erythro-3-Methylmalyl-CoA (R00934, EC 4.1.3.24). Catalysed by malyl-CoA/(S)-citramalyl-CoA lyase: A3862_13170, A3862_22625.
10. Glyoxylate <=> L-Malyl-CoA. Reaction R00473 (A3862_13170, A3862_22625), as in step 9 of reaction sequence 3.
11. L-Malyl-CoA <=> (S)-Malate. Reaction R10612.
12. From the product of step 9: Propanoyl-CoA <=> (S)-Methylmalonyl-CoA. Reaction R01859 (A3862_18010, A3862_17610), as in step 1 of reaction sequence 10.
13. (S)-Methylmalonyl-CoA <=> (R)-Methylmalonyl-CoA. Reaction R02765 (A3862_20740), as in step 2 of reaction sequence 10.
14. (R)-Methylmalonyl-CoA <=> Succinyl-CoA. Reaction R00833 (A3862_16275, A3862_22185), as in step 3 of reaction sequence 10.

Reaction sequence 20 (genes listed for only part of it):
1. Acetyl-CoA + Oxaloacetate <=> Citrate. Reaction R00351 (A3862_20810), as in step 1 of reaction sequence 4.
2. Citrate <=> Isocitrate. Reaction R01325 (A3862_13555, A3862_28770), as in step 2 of reaction sequence 4. Then: Reaction R01900 (A3862_13555, A3862_28770), as in step 2 of reaction sequence 4. Alternatively: Reaction R01324 (A3862_13555, A3862_28770), as in step 2 of reaction sequence 4.
3. Isocitrate <=> 2-Oxoglutarate. Reaction R01899 (A3862_02260), as in step 3 of reaction sequence 4. Then: Reaction R00268 (A3862_02260), as in step 3 of reaction sequence 4. Alternatively: Reaction R00267 (A3862_02260), as in step 3 of reaction sequence 4.
4. 2-Oxoglutarate + Enzyme N6-(lipoyl)lysine => [Dihydrolipoyllysine-residue succinyltransferase] S-succinyldihydrolipoyllysine. 2-Oxoglutarate + Thiamin diphosphate <=> 3-Carboxy-1-hydroxypropyl-ThPP + CO2 (R00621, EC 1.2.4.2). Catalysed by 2-oxoglutarate dehydrogenase E1 component: A3862_25965. Then: 3-Carboxy-1-hydroxypropyl-ThPP + Enzyme N6-(lipoyl)lysine <=> [Dihydrolipoyllysine-residue succinyltransferase] S-succinyldihydrolipoyllysine + Thiamin diphosphate (R03316, EC 1.2.4.2). Catalysed by 2-oxoglutarate dehydrogenase E1 component: A3862_25965. Alternatively: 2-Oxoglutarate + Enzyme N6-(lipoyl)lysine <=> [Dihydrolipoyllysine-residue succinyltransferase] S-succinyldihydrolipoyllysine + CO2 (R01700, EC 1.2.4.2). Catalysed by 2-oxoglutarate dehydrogenase E1 component: A3862_25965.
5. [Dihydrolipoyllysine-residue succinyltransferase] S-succinyldihydrolipoyllysine => Succinyl-CoA + Enzyme N6-(dihydrolipoyl)lysine. Succinyl-CoA + Enzyme N6-(dihydrolipoyl)lysine <=> CoA + [Dihydrolipoyllysine-residue succinyltransferase] S-succinyldihydrolipoyllysine (R02570, EC 2.3.1.61). Catalysed by 2-oxoglutarate dehydrogenase E2 component (dihydrolipoamide succinyltransferase): A3862_25955.
6. Enzyme N6-(dihydrolipoyl)lysine <=> Enzyme N6-(lipoyl)lysine. Enzyme N6-(dihydrolipoyl)lysine + NAD+ <=> Enzyme N6-(lipoyl)lysine + NADH + H+ (R07618, EC 1.8.1.4). Catalysed by dihydrolipoyl dehydrogenase: A3862_02640, A3862_12865, A3862_25610, A3862_25945.
7. Succinyl-CoA <=> Succinate. Reaction R00405 or R00432 or R00727 or R10343.
8. Succinate <=> Fumarate. Quinone + Succinate <=> Hydroquinone + Fumarate (R02164, EC 1.3.5.1). Catalysed by succinate dehydrogenase flavoprotein subunit: A3862_28660; succinate dehydrogenase iron-sulfur subunit: A3862_28655; succinate dehydrogenase cytochrome b subunit: A3862_28670; succinate dehydrogenase membrane anchor subunit: A3862_28665.
9. Fumarate <=> (S)-Malate. Reaction R01082.
10. (S)-Malate <=> Oxaloacetate. Reaction R00342 (A3862_25980), as in step 7 of reaction sequence 3.

Reaction sequence 21 (genes listed for only part of it):
1. beta-D-Glucose 6-phosphate <=> D-Glucono-1,5-lactone 6-phosphate. Reaction R02736 (A3862_09800), as in step 1 of reaction sequence 14. Alternatively: beta-D-Glucose 6-phosphate + NAD+ <=> D-Glucono-1,5-lactone 6-phosphate + NADH + H+ (R10907, EC 1.1.1.363). Catalysed by glucose-6-phosphate 1-dehydrogenase: A3862_09800.
2. D-Glucono-1,5-lactone 6-phosphate <=> 6-Phospho-D-gluconate. Reaction R02035.
3. 6-Phospho-D-gluconate <=> D-Ribulose 5-phosphate. Reaction R01528 or R10221.
4. D-Ribulose 5-phosphate <=> D-Xylulose 5-phosphate. Reaction R01529.
5. From the product of step 3: D-Ribulose 5-phosphate <=> D-Ribose 5-phosphate. Reaction R01056 (A3862_18260), as in step 5 of reaction sequence 7.
6. D-Ribose 5-phosphate + D-Xylulose 5-phosphate <=> Sedoheptulose 7-phosphate + D-Glyceraldehyde 3-phosphate. Reaction R01641 (A3862_16840), as in step 3 of reaction sequence 7.
7. Sedoheptulose 7-phosphate + D-Glyceraldehyde 3-phosphate <=> D-Erythrose 4-phosphate + D-Fructose 6-phosphate. Reaction R08575 (A3862_19250), as in step 2 of reaction sequence 7.
8. D-Erythrose 4-phosphate + D-Xylulose 5-phosphate <=> D-Fructose 6-phosphate + D-Glyceraldehyde 3-phosphate. Reaction R01067 (A3862_16840), as in step 1 of reaction sequence 7.
9. D-Fructose 6-phosphate <=> alpha-D-Glucose 6-phosphate. alpha-D-Glucose 6-phosphate <=> D-Fructose 6-phosphate (R13199, EC 5.3.1.9). Catalysed by transaldolase / glucose-6-phosphate isomerase: A3862_19250.
10. alpha-D-Glucose 6-phosphate <=> beta-D-Glucose 6-phosphate (R02739, EC 5.3.1.9). Catalysed by transaldolase / glucose-6-phosphate isomerase: A3862_19250.

Reaction sequence 22 (genes listed for only part of it):
1. Malonyl-[acyl-carrier protein] <=> Malonyl-[acp] methyl ester. Reaction R09543.
2. Malonyl-[acp] methyl ester <=> 3-Ketoglutaryl-[acp] methyl ester. Malonyl-[acp] methyl ester + Malonyl-[acyl-carrier protein] <=> 3-Ketoglutaryl-[acp] methyl ester + CO2 + Acyl-carrier protein (R10115, EC 2.3.1.179, 2.3.1.41). Catalysed by 3-oxoacyl-[acyl-carrier-protein] synthase I: A3862_18330; 3-oxoacyl-[acyl-carrier-protein] synthase II: A3862_06015, A3862_16595, A3862_21435.
3. 3-Ketoglutaryl-[acp] methyl ester <=> 3-Hydroxyglutaryl-[acp] methyl ester. 3-Ketoglutaryl-[acp] methyl ester + NADPH + H+ <=> 3-Hydroxyglutaryl-[acp] methyl ester + NADP+ (R10116, EC 1.1.1.100). Catalysed by 3-oxoacyl-[acyl-carrier protein] reductase: A3862_05155, A3862_16600, fabG, A3862_21445, A3862_22270, A3862_29035.
4. 3-Hydroxyglutaryl-[acp] methyl ester <=> Enoylglutaryl-[acp] methyl ester. 3-Hydroxyglutaryl-[acp] methyl ester <=> Enoylglutaryl-[acp] methyl ester + H2O (R10117, EC 4.2.1.59). Catalysed by 3-hydroxyacyl-[acyl-carrier-protein] dehydratase: A3862_06020, A3862_14270.
5. Enoylglutaryl-[acp] methyl ester <=> Glutaryl-[acp] methyl ester. Enoylglutaryl-[acp] methyl ester + NADPH + H+ <=> Glutaryl-[acp] methyl ester + NADP+ (R10118, EC 1.3.1.10). Catalysed by enoyl-[acyl-carrier protein] reductase I: A3862_03055, A3862_18335.
6. Glutaryl-[acp] methyl ester <=> 3-Ketopimeloyl-[acp] methyl ester. Glutaryl-[acp] methyl ester + Malonyl-[acyl-carrier protein] <=> 3-Ketopimeloyl-[acp] methyl ester + CO2 + Acyl-carrier protein (R10119, EC 2.3.1.179, 2.3.1.41). Catalysed by 3-oxoacyl-[acyl-carrier-protein] synthase I: A3862_18330; 3-oxoacyl-[acyl-carrier-protein] synthase II: A3862_06015, A3862_16595, A3862_21435.
7. 3-Ketopimeloyl-[acp] methyl ester <=> 3-Hydroxypimeloyl-[acp] methyl ester. 3-Ketopimeloyl-[acp] methyl ester + NADPH + H+ <=> 3-Hydroxypimeloyl-[acp] methyl ester + NADP+ (R10120, EC 1.1.1.100). Catalysed by 3-oxoacyl-[acyl-carrier protein] reductase: A3862_05155, A3862_16600, fabG, A3862_21445, A3862_22270, A3862_29035.
8. 3-Hydroxypimeloyl-[acp] methyl ester <=> Enoylpimeloyl-[acp] methyl ester. 3-Hydroxypimeloyl-[acp] methyl ester <=> Enoylpimeloyl-[acp] methyl ester + H2O (R10121, EC 4.2.1.59). Catalysed by 3-hydroxyacyl-[acyl-carrier-protein] dehydratase: A3862_06020, A3862_14270.
9. Enoylpimeloyl-[acp] methyl ester <=> Pimeloyl-[acyl-carrier protein] methyl ester. Enoylpimeloyl-[acp] methyl ester + NADPH + H+ <=> Pimeloyl-[acyl-carrier protein] methyl ester + NADP+ (R10122, EC 1.3.1.10). Catalysed by enoyl-[acyl-carrier protein] reductase I: A3862_03055, A3862_18335.
10. Pimeloyl-[acyl-carrier protein] methyl ester <=> Pimeloyl-[acyl-carrier protein]. Reaction R09725.

Reaction sequence 23 (genes listed for only part of it):
1. L-Glutamate <=> N-Acetyl-L-glutamate. Reaction R00259.
2. N-Acetyl-L-glutamate <=> N-Acetyl-L-glutamate 5-phosphate. Reaction R02649 (A3862_25805), as in step 2 of reaction sequence 8.
3. N-Acetyl-L-glutamate 5-phosphate <=> N-Acetyl-L-glutamate 5-semialdehyde. Reaction R03443.
4. N-Acetyl-L-glutamate 5-semialdehyde <=> N-Acetylornithine. Reaction R02283 (A3862_19190), as in step 4 of reaction sequence 8.
5. N-Acetylornithine + Carbamoyl phosphate <=> N-Acetyl-L-citrulline. Reaction R07245.
6. N-Acetyl-L-citrulline <=> L-Citrulline. N-Acetyl-L-citrulline + H2O <=> Acetate + L-Citrulline (R09107, EC 3.5.1.16). Catalysed by acetylornithine deacetylase: A3862_19215, A3862_23110.
7. L-Citrulline + L-Aspartate <=> N-(L-Arginino)succinate. ATP + L-Citrulline + L-Aspartate <=> AMP + Diphosphate + N-(L-Arginino)succinate (R01954, EC 6.3.4.5). Catalysed by argininosuccinate synthase: A3862_27885.
8. N-(L-Arginino)succinate <=> L-Arginine + Fumarate. N-(L-Arginino)succinate <=> Fumarate + L-Arginine (R01086, EC 4.3.2.1). Catalysed by argininosuccinate lyase: A3862_27775.

Reaction sequence 24 (genes listed for only part of it):
1. Acetyl-CoA <=> Malonyl-CoA. ATP + Acetyl-CoA + HCO3- <=> ADP + Orthophosphate + Malonyl-CoA (R00742, EC 6.4.1.2). Catalysed by acetyl-CoA carboxylase carboxyl transferase subunit beta: A3862_14540; acetyl-CoA carboxylase biotin carboxyl carrier protein: A3862_18235.
2. Malonyl-CoA <=> Malonyl-[acyl-carrier protein]. Malonyl-CoA + Acyl-carrier protein <=> CoA + Malonyl-[acyl-carrier protein] (R01626, EC 2.3.1.39). Catalysed by [acyl-carrier-protein] S-malonyltransferase: A3862_01395, A3862_21450.
3. From the substrate of step 1: Acetyl-CoA <=> Acetyl-[acyl-carrier protein]. Reaction R01624.
4. Acetyl-[acyl-carrier protein] + Malonyl-[acyl-carrier protein] <=> Acetoacetyl-[acp]. Reaction R04355 (A3862_18330, A3862_06015, A3862_16595, A3862_21435), as in step 1 of reaction sequence 1.
- Alternative to steps 3-4: Acetyl-CoA + Malonyl-[acyl-carrier protein] <=> Acetoacetyl-[acp]. Acetyl-CoA + Malonyl-[acyl-carrier protein] <=> Acetoacetyl-[acp] + CoA + CO2 (R10707, EC 2.3.1.180). Catalysed by 3-oxoacyl-[acyl-carrier-protein] synthase III: A3862_11595, A3862_24635.

Reaction sequence 25 (genes listed for only part of it):
1. Ammonia <=> L-Glutamine. ATP + L-Glutamate + Ammonia <=> ADP + Orthophosphate + L-Glutamine (R00253, EC 6.3.1.2). Catalysed by glutamine synthetase: A3862_05500, A3862_05505.
2. L-Glutamine <=> Carbamoyl phosphate. 2 ATP + L-Glutamine + HCO3- + H2O <=> 2 ADP + Orthophosphate + L-Glutamate + Carbamoyl phosphate (R00575, EC 6.3.5.5). Catalysed by carbamoyl-phosphate synthase large subunit: A3862_28095.
3. Carbamoyl phosphate <=> L-Citrulline. Reaction R01398.
4. L-Citrulline <=> N-(L-Arginino)succinate. Reaction R01954 (A3862_27885), as in step 7 of reaction sequence 23.
5. N-(L-Arginino)succinate <=> L-Arginine. Reaction R01086 (A3862_27775), as in step 8 of reaction sequence 23.
6. L-Arginine <=> CO2 + Ammonia. Reaction R13308.

Reaction sequence 26 (genes listed for only part of it):
1. L-Glutamate <=> 4-Aminobutanoate. Reaction R00261.
2. 4-Aminobutanoate <=> Succinate semialdehyde. 4-Aminobutanoate + Pyruvate <=> Succinate semialdehyde + L-Alanine (R10178, EC 2.6.1.96). Catalysed by 4-aminobutyrate---pyruvate transaminase: A3862_26315.
3. Succinate semialdehyde <=> Succinate. Succinate semialdehyde + NAD+ + H2O <=> Succinate + NADH + H+ (R00713, EC 1.2.1.16). Catalysed by succinate-semialdehyde dehydrogenase / glutarate-semialdehyde dehydrogenase: A3862_03015, gabD (A3862_18740). Alternatively: Succinate semialdehyde + NADP+ + H2O <=> Succinate + NADPH + H+ (R00714, EC 1.2.1.16, 1.2.1.79). Catalysed by succinate-semialdehyde dehydrogenase / glutarate-semialdehyde dehydrogenase: A3862_03015, gabD.

Reaction sequence 27 (genes listed for only part of it):
1. IMP <=> Xanthosine 5'-phosphate. Reaction R01130.
2. Xanthosine 5'-phosphate <=> GMP. ATP + Xanthosine 5'-phosphate + Ammonia <=> AMP + Diphosphate + GMP (R01230, EC 6.3.5.2). Catalysed by GMP synthase (glutamine-hydrolysing): A3862_05960. Alternatively: ATP + Xanthosine 5'-phosphate + L-Glutamine + H2O <=> AMP + Diphosphate + GMP + L-Glutamate (R01231, EC 6.3.5.2). Catalysed by GMP synthase (glutamine-hydrolysing): A3862_05960.
3. GMP <=> GDP. ATP + GMP <=> ADP + GDP (R00332, EC 2.7.4.8). Catalysed by guanylate kinase: A3862_12890.
4. GDP <=> GTP. Reaction R00330.

Reaction sequence 28 (genes listed for only part of it):
1. Glycine + Lipoylprotein <=> [Protein]-S8-aminomethyldihydrolipoyllysine + CO2. Reaction R03425.
2. [Protein]-S8-aminomethyldihydrolipoyllysine + Tetrahydrofolate <=> Dihydrolipoylprotein + 5,10-Methylenetetrahydrofolate + Ammonia (R04125, EC 2.1.2.10). Catalysed by glycine cleavage system T protein (aminomethyltransferase): A3862_04335.
3. Dihydrolipoylprotein <=> Lipoylprotein. Dihydrolipoylprotein + NAD+ <=> Lipoylprotein + NADH + H+ (R03815, EC 1.8.1.4). Catalysed by dihydrolipoyl dehydrogenase: A3862_02640, A3862_12865, A3862_25610, A3862_25945.
4. From the substrate of step 2: Glycine + Tetrahydrofolate <=> Ammonia + 5,10-Methylenetetrahydrofolate. Glycine + Tetrahydrofolate + NAD+ <=> 5,10-Methylenetetrahydrofolate + Ammonia + CO2 + NADH + H+ (R01221, EC 1.4.1.27). Catalysed by dihydrolipoyl dehydrogenase: A3862_02640, A3862_12865, A3862_25610, A3862_25945; glycine cleavage system T protein (aminomethyltransferase): A3862_04335.

Reaction sequence 29 (genes listed for only part of it):
1. Acetyl-CoA <=> Acetoacetyl-CoA. Reaction R00238 (A3862_02225, A3862_05550, A3862_09135, A3862_25280, A3862_27095), as in step 28 of reaction sequence 2.
2. Acetoacetyl-CoA + Acetyl-CoA <=> (S)-3-Hydroxy-3-methylglutaryl-CoA. Reaction R01978.
3. (S)-3-Hydroxy-3-methylglutaryl-CoA <=> Acetoacetate + Acetyl-CoA. (S)-3-Hydroxy-3-methylglutaryl-CoA <=> Acetyl-CoA + Acetoacetate (R01360, EC 4.1.3.4). Catalysed by hydroxymethylglutaryl-CoA lyase: A3862_12100.
4. Acetoacetate <=> (R)-3-Hydroxybutanoate. (R)-3-Hydroxybutanoate + NAD+ <=> Acetoacetate + NADH + H+ (R01361, EC 1.1.1.30). Catalysed by 3-hydroxybutyrate dehydrogenase: A3862_14055.
5. From the product of step 3: Acetoacetate <=> Acetone. Reaction R01366.

Reaction sequence 30 (genes listed for only part of it):
1. 3-Phospho-D-glycerate <=> 3-Phosphonooxypyruvate. 3-Phospho-D-glycerate + NAD+ <=> 3-Phosphonooxypyruvate + NADH + H+ (R01513, EC 1.1.1.95). Catalysed by D-3-phosphoglycerate dehydrogenase / 2-oxoglutarate reductase: A3862_09340, A3862_23830.
2. 3-Phosphonooxypyruvate <=> O-Phospho-L-serine. Reaction R04173.
3. O-Phospho-L-serine <=> L-Serine. O-Phospho-L-serine + H2O <=> L-Serine + Orthophosphate (R00582, EC 3.1.3.3). Catalysed by phosphoserine phosphatase: A3862_08775.

Reaction sequence 31 (genes listed for only part of it):
1. Dimethylallyl diphosphate + Isopentenyl diphosphate <=> Geranyl diphosphate. Dimethylallyl diphosphate + Isopentenyl diphosphate <=> Diphosphate + Geranyl diphosphate (R01658, EC 2.5.1.1). Catalysed by farnesyl diphosphate synthase: A3862_27870.
2. Geranyl diphosphate + Isopentenyl diphosphate <=> trans,trans-Farnesyl diphosphate. Geranyl diphosphate + Isopentenyl diphosphate <=> Diphosphate + trans,trans-Farnesyl diphosphate (R02003, EC 2.5.1.10). Catalysed by farnesyl diphosphate synthase: A3862_27870.
3. trans,trans-Farnesyl diphosphate + Isopentenyl diphosphate <=> Geranylgeranyl diphosphate. Reaction R02061.

Reaction sequence 32 (genes listed for only part of it):
1. L-Methionine <=> S-Adenosyl-L-methionine. Reaction R00177.
2. S-Adenosyl-L-methionine <=> S-Adenosyl-L-homocysteine. S-Adenosyl-L-methionine + DNA cytosine <=> S-Adenosyl-L-homocysteine + 5-Methylcytosine in DNA (R04858, EC 2.1.1.37). Catalysed by DNA (cytosine-5)-methyltransferase 1: A3862_15470, A3862_20920.
3. S-Adenosyl-L-homocysteine <=> L-Homocysteine. S-Adenosyl-L-homocysteine + H2O <=> Adenosine + L-Homocysteine (R00192, EC 3.13.2.1). Catalysed by adenosylhomocysteinase: A3862_26845.
4. L-Serine + L-Homocysteine <=> L-Cystathionine. Reaction R01290.

Reaction sequence 33 (genes listed for only part of it):
1. Putrescine <=> N-Acetylputrescine. Reaction R01156.
2. N-Acetylputrescine <=> N4-Acetylaminobutanal. N-Acetylputrescine + H2O + Oxygen <=> N4-Acetylaminobutanal + Ammonia + Hydrogen peroxide (R04025, EC 1.4.3.4). Catalysed by monoamine oxidase: A3862_04790, A3862_26630.
3. N4-Acetylaminobutanal <=> 4-Acetamidobutanoate. N4-Acetylaminobutanal + NAD+ + H2O <=> 4-Acetamidobutanoate + NADH + H+ (R05050, EC 1.2.1.3). Catalysed by aldehyde dehydrogenase (NAD+): A3862_07665.
4. 4-Acetamidobutanoate <=> 4-Aminobutanoate. Reaction R01987.

Reaction sequence 34 (genes listed for only part of it):
1. GMP <=> Guanosine. GMP + H2O <=> Guanosine + Orthophosphate (R01227, EC 3.1.3.5). Catalysed by 5'/3'-nucleotidase: A3862_19385.
2. Guanosine <=> Guanine. Reaction R02147.
3. Guanine <=> Xanthine. Reaction R01676.
4. Xanthine <=> Urate. Xanthine + NAD+ + H2O <=> Urate + NADH + H+ (R02103, EC 1.17.1.4). Catalysed by xanthine dehydrogenase YagR molybdenum-binding subunit: A3862_10075; xanthine dehydrogenase YagS FAD-binding subunit: A3862_03370, A3862_08985, A3862_15545; xanthine dehydrogenase YagT iron-sulfur-binding subunit: A3862_03365, A3862_08990, A3862_15550, A3862_23200.

Reaction sequence 35 (genes listed for only part of it):
1. UDP-N-acetyl-alpha-D-glucosamine <=> UDP-N-acetyl-2-amino-2-deoxy-D-glucuronate. UDP-N-acetyl-alpha-D-glucosamine + 2 NAD+ + H2O <=> UDP-N-acetyl-2-amino-2-deoxy-D-glucuronate + 2 NADH + 2 H+ (R00421, EC 1.1.1.136). Catalysed by UDP-N-acetyl-D-glucosamine/UDP-N-acetyl-D-galactosamine dehydrogenase: A3862_24800.
2. UDP-N-acetyl-2-amino-2-deoxy-D-glucuronate <=> UDP-N-acetyl-D-galactosaminuronic acid. Reaction R08706.
3. From the substrate of step 1: UDP-N-acetyl-alpha-D-glucosamine <=> UDP-N-acetyl-D-galactosamine. Reaction R00418.
4. UDP-N-acetyl-D-galactosamine <=> UDP-N-acetyl-D-galactosaminuronic acid. UDP-N-acetyl-D-galactosamine + 2 NAD+ + H2O <=> UDP-N-acetyl-D-galactosaminuronic acid + 2 NADH + 2 H+ (R06894, EC 1.1.1.-). Catalysed by UDP-N-acetyl-D-glucosamine/UDP-N-acetyl-D-galactosamine dehydrogenase: A3862_24800.

Reaction sequence 36 (genes listed for only part of it):
1. 1,6-Anhydro-N-acetyl-beta-muramate <=> N-Acetylmuramic acid 6-phosphate. ATP + 1,6-Anhydro-N-acetyl-beta-muramate + H2O <=> ADP + N-Acetylmuramic acid 6-phosphate (R12755, EC 2.7.1.170). Catalysed by anhydro-N-acetylmuramic acid kinase: A3862_17970.
2. N-Acetylmuramic acid 6-phosphate <=> N-Acetylmuramate. Reaction R11785.
3. N-Acetylmuramate <=> N-Acetylmuramic acid alpha-1-phosphate. N-Acetylmuramate + ATP <=> N-Acetylmuramic acid alpha-1-phosphate + ADP (R11024, EC 2.7.1.221). Catalysed by N-acetylmuramate 1-kinase: A3862_08715.
4. N-Acetylmuramic acid alpha-1-phosphate <=> UDP-N-acetylmuramate. Reaction R11025.

Further reactions:
- 3-Hydroxypropionyl-CoA <=> Propenoyl-CoA. 3-Hydroxypropionyl-CoA <=> Propenoyl-CoA + H2O (R03045, EC 4.2.1.17). Catalysed by enoyl-CoA hydratase: A3862_12530; 3-hydroxyacyl-CoA dehydrogenase / enoyl-CoA hydratase / 3-hydroxybutyryl-CoA epimerase: A3862_02210.
- Propenoyl-CoA <=> Propanoyl-CoA. Propanoyl-CoA + NADP+ <=> Propenoyl-CoA + NADPH + H+ (R00919, EC 1.3.1.-). Catalysed by acrylyl-CoA reductase (NADPH): A3862_12295.
- (3S)-Citramalyl-CoA <=> Acetyl-CoA + Pyruvate (R00237, EC 4.1.3.25). Catalysed by malyl-CoA/(S)-citramalyl-CoA lyase: A3862_13170, A3862_22625.
- 2-Oxoglutarate <=> L-Glutamate. L-Glutamate + NADP+ + H2O <=> 2-Oxoglutarate + Ammonia + NADPH + H+ (R00248, EC 1.4.1.13). Catalysed by glutamate synthase (NADPH) small chain: gltD (A3862_02070).
- D-Erythrose 4-phosphate + Glycerone phosphate <=> Sedoheptulose 1,7-bisphosphate. Sedoheptulose 1,7-bisphosphate <=> Glycerone phosphate + D-Erythrose 4-phosphate (R01829, EC 4.1.2.13). Catalysed by fructose-bisphosphate aldolase, class I: A3862_25045.
- Sedoheptulose 1,7-bisphosphate <=> Sedoheptulose 7-phosphate. Sedoheptulose 1,7-bisphosphate + H2O <=> Sedoheptulose 7-phosphate + Orthophosphate (R01845, EC 3.1.3.11, 3.1.3.37). Catalysed by fructose-1,6-bisphosphatase II / sedoheptulose-1,7-bisphosphatase: A3862_17205.
- 7,8-Dihydroneopterin <=> 6-(Hydroxymethyl)-7,8-dihydropterin. 7,8-Dihydroneopterin <=> Glycolaldehyde + 6-(Hydroxymethyl)-7,8-dihydropterin (R03504, EC 4.1.2.25). Catalysed by 7,8-dihydroneopterin aldolase/epimerase/oxygenase: A3862_28390.
- 5'-Methylthioadenosine <=> 5-Methylthio-D-ribose. 5'-Methylthioadenosine + H2O <=> Adenine + 5-Methylthio-D-ribose (R01401, EC 3.2.2.9). Catalysed by adenosylhomocysteine nucleosidase: A3862_03540.
- 5'-Methylthioadenosine <=> S-Methyl-5-thio-D-ribose 1-phosphate. 5'-Methylthioadenosine + Orthophosphate <=> Adenine + S-Methyl-5-thio-D-ribose 1-phosphate (R01402, EC 2.4.2.28). Catalysed by 5'-methylthioadenosine phosphorylase: A3862_28625.
- Cobalt-sirohydrochlorin <=> Cobalt-factor III. Cobalt-sirohydrochlorin + S-Adenosyl-L-methionine <=> Cobalt-factor III + S-Adenosyl-L-homocysteine (R05808, EC 2.1.1.151). Catalysed by precorrin-2/cobalt-factor-2 C20-methyltransferase: A3862_16360.
- Cobalt-precorrin 8 <=> Cobyrinate (R05814, EC 5.4.99.60). Catalysed by precorrin-8X/cobalt-precorrin-8 methylmutase: cobH (A3862_16365).
- 5-Phospho-alpha-D-ribose 1-diphosphate + L-Glutamine <=> 5-Phosphoribosylamine. 5-Phosphoribosylamine + Diphosphate + L-Glutamate <=> L-Glutamine + 5-Phospho-alpha-D-ribose 1-diphosphate + H2O (R01072, EC 2.4.2.14). Catalysed by amidophosphoribosyltransferase: A3862_11975.
- 5'-Phosphoribosyl-N-formylglycinamide <=> 2-(Formamido)-N1-(5'-phosphoribosyl)acetamidine. ATP + 5'-Phosphoribosyl-N-formylglycinamide + L-Glutamine + H2O <=> ADP + Orthophosphate + 2-(Formamido)-N1-(5'-phosphoribosyl)acetamidine + L-Glutamate (R04463, EC 6.3.5.3). Catalysed by phosphoribosylformylglycinamidine synthase subunit PurQ / glutaminase: A3862_09555.
- 5-Carboxyamino-1-(5-phospho-D-ribosyl)imidazole <=> 1-(5-Phospho-D-ribosyl)-5-amino-4-imidazolecarboxylate (R07405, EC 5.4.99.18). Catalysed by 5-(carboxyamino)imidazole ribonucleotide mutase: A3862_25255.
- 1-(5'-Phosphoribosyl)-5-amino-4-(N-succinocarboxamide)-imidazole <=> 1-(5'-Phosphoribosyl)-5-amino-4-imidazolecarboxamide. 1-(5'-Phosphoribosyl)-5-amino-4-(N-succinocarboxamide)-imidazole <=> Fumarate + 1-(5'-Phosphoribosyl)-5-amino-4-imidazolecarboxamide (R04559, EC 4.3.2.2). Catalysed by adenylosuccinate lyase: A3862_02505.
- Pyruvate <=> (S)-2-Acetolactate. (S)-2-Acetolactate + CO2 <=> 2 Pyruvate (R00226, EC 2.2.1.6). Catalysed by acetolactate synthase I/II/III large subunit: A3862_04090, A3862_05130, A3862_18765, A3862_20250, A3862_26080; acetolactate synthase I/III small subunit: A3862_04085.
- 2-Oxobutanoate <=> (S)-2-Aceto-2-hydroxybutanoate. Pyruvate + 2-Oxobutanoate <=> (S)-2-Aceto-2-hydroxybutanoate + CO2 (R08648, EC 2.2.1.6). Catalysed by acetolactate synthase I/II/III large subunit: A3862_04090, A3862_05130, A3862_18765, A3862_20250, A3862_26080; acetolactate synthase I/III small subunit: A3862_04085.
- alpha-D-Glucose <=> alpha-D-Glucose 6-phosphate. ATP + alpha-D-Glucose <=> ADP + alpha-D-Glucose 6-phosphate (R01786, EC 2.7.1.2). Catalysed by glucokinase: A3862_03200.
- 5-Oxopentanoate <=> Glutarate. 5-Oxopentanoate + NAD+ + H2O <=> Glutarate + NADH + H+ (R02401, EC 1.2.1.20). Catalysed by succinate-semialdehyde dehydrogenase / glutarate-semialdehyde dehydrogenase: A3862_03015, gabD.
- Precorrin 2 <=> Precorrin 3A. S-Adenosyl-L-methionine + Precorrin 2 <=> S-Adenosyl-L-homocysteine + Precorrin 3A + H+ (R03948, EC 2.1.1.130). Catalysed by precorrin-2/cobalt-factor-2 C20-methyltransferase: A3862_16360.
- Precorrin 8X <=> Hydrogenobyrinate (R05177, EC 5.4.99.61). Catalysed by precorrin-8X/cobalt-precorrin-8 methylmutase: cobH.
- 5-(5-Phospho-D-ribosylaminoformimino)-1-(5-phosphoribosyl)-imidazole-4-carboxamide <=> N-(5'-Phospho-D-1'-ribulosylformimino)-5-amino-1-(5''-phospho-D-ribosyl)-4-imidazolecarboxamide (R04640, EC 5.3.1.16). Catalysed by phosphoribosylformimino-5-aminoimidazole carboxamide ribotide isomerase: A3862_28605.
- L-Histidinol <=> L-Histidinal. L-Histidinol + NAD+ <=> L-Histidinal + NADH + H+ (R03012, EC 1.1.1.23). Catalysed by histidinol dehydrogenase: A3862_13885.
- L-Histidinal <=> L-Histidine. L-Histidinal + H2O + NAD+ <=> L-Histidine + NADH + H+ (R01163, EC 1.1.1.23). Catalysed by histidinol dehydrogenase: A3862_13885.
- Lipid A disaccharide <=> 2,3,2'3'-Tetrakis(3-hydroxytetradecanoyl)-D-glucosaminyl-1,6-beta-D-glucosamine 1,4'-bisphosphate. ATP + Lipid A disaccharide <=> ADP + 2,3,2'3'-Tetrakis(3-hydroxytetradecanoyl)-D-glucosaminyl-1,6-beta-D-glucosamine 1,4'-bisphosphate (R04657, EC 2.7.1.130). Catalysed by tetraacyldisaccharide 4'-kinase: A3862_26125.
- KDO2-lipid IVA <=> Lauroyl-KDO2-lipid IV(A). Dodecanoyl-[acyl-carrier protein] + KDO2-lipid IVA <=> Lauroyl-KDO2-lipid IV(A) + Acyl-carrier protein (R05146, EC 2.3.1.241). Catalysed by Kdo2-lipid IVA lauroyltransferase/acyltransferase: A3862_16615.
- Hydroxymethylbilane <=> Uroporphyrinogen III. Hydroxymethylbilane <=> Uroporphyrinogen III + H2O (R03165, EC 4.2.1.75). Catalysed by uroporphyrinogen-III synthase: A3862_20605.
- Uroporphyrinogen III <=> Coproporphyrinogen III. Uroporphyrinogen III <=> Coproporphyrinogen III + 4 CO2 (R03197, EC 4.1.1.37). Catalysed by uroporphyrinogen decarboxylase: A3862_09920.
- Protoporphyrinogen IX <=> Protoporphyrin. Protoporphyrinogen IX + 3 Acceptor <=> Protoporphyrin + 3 Reduced acceptor (R12605, EC 1.3.99.-). Catalysed by protoporphyrinogen IX oxidase: A3862_09925.
- 2-Phosphoglycolate <=> Glycolate. 2-Phosphoglycolate + H2O <=> Glycolate + Orthophosphate (R01334, EC 3.1.3.18). Catalysed by phosphoglycolate phosphatase: A3862_09150, A3862_11570, A3862_18250, A3862_26290.
- Glycolate + Oxygen <=> Glyoxylate + Hydrogen peroxide (R00475, EC 1.1.3.15). Catalysed by glycolate dehydrogenase FAD-linked subunit: A3862_09750; glycolate dehydrogenase FAD-binding subunit: A3862_08135; glycolate dehydrogenase iron-sulfur subunit: A3862_08140.
- Glyoxylate + L-Glutamate <=> 2-Oxoglutarate + Glycine. Glycine + 2-Oxoglutarate <=> Glyoxylate + L-Glutamate (R00372, EC 2.6.1.44). Catalysed by alanine-glyoxylate transaminase / serine-glyoxylate transaminase / serine-pyruvate transaminase: A3862_13135.
- Glyoxylate <=> Glycine. L-Alanine + Glyoxylate <=> Pyruvate + Glycine (R00369, EC 2.6.1.44). Catalysed by alanine-glyoxylate transaminase / serine-glyoxylate transaminase / serine-pyruvate transaminase: A3862_13135.
- Hydroxypyruvate <=> D-Glycerate. D-Glycerate + NADP+ <=> Hydroxypyruvate + NADPH + H+ (R01392, EC 1.1.1.79, 1.1.1.81). Catalysed by glyoxylate/hydroxypyruvate reductase: A3862_03185.
- D-Ribulose 1-phosphate <=> Glycerone phosphate. D-Ribulose 1-phosphate <=> Glycerone phosphate + Glycolaldehyde (R12696, EC 4.1.2.17). Catalysed by L-fuculose-phosphate aldolase: A3862_17825.
- Riboflavin <=> FMN. ATP + Riboflavin <=> ADP + FMN (R00549, EC 2.7.1.26). Catalysed by riboflavin kinase / FMN adenylyltransferase: A3862_26135.

This pathway is Metabolic pathways - Methylobacterium sp. XJLW.
KEGG pathway metx01100
